Pathway: Terpenoid backbone biosynthesis - Escherichia coli LY180
KEGG pathway ecol00900
Organism: Escherichia coli LY180 (Prokaryotes > Bacteria > Enterobacteria > Escherichia)
The steps and any description are KEGG's general ones. This genome's genes are matched to them by orthology.
Class: Metabolism > Metabolism of terpenoids and polyketides

Terpenoids, also known as isoprenoids, are a large class of natural products consisting of isoprene (C5) units. There are two biosynthetic pathways, the mevalonate pathway and the non-mevalonate pathway or the MEP/DOXP pathway, for the terpenoid building blocks: isopentenyl diphosphate (IPP) and dimethylallyl diphosphate (DMAPP). The action of prenyltransferases then generates higher-order building blocks: geranyl diphosphate (GPP), farsenyl diphosphate (FPP), and geranylgeranyl diphosphate (GGPP), which are the precursors of monoterpenoids (C10), sesquiterpenoids (C15), and diterpenoids (C20), respectively. Condensation of these building blocks gives rise to the precursors of sterols (C30) and carotenoids (C40). The MEP/DOXP pathway is absent in higher animals and fungi, but in green plants the MEP/DOXP and mevalonate pathways co-exist in separate cellular compartments. The MEP/DOXP pathway, operating in the plastids, is responsible for the formation of essential oil monoterpenes and linalyl acetate, some sesquiterpenes, diterpenes, and carotenoids and phytol. The mevalonate pathway, operating in the cytosol, gives rise to triterpenes, sterols, and most sesquiterpenes.

C5 isoprenoid biosynthesis, non-mevalonate pathway (module M00096, complete in this genome)
Step 1: D-Glyceraldehyde 3-phosphate + Pyruvate <=> 1-Deoxy-D-xylulose 5-phosphate. Pyruvate + D-Glyceraldehyde 3-phosphate <=> 1-Deoxy-D-xylulose 5-phosphate + CO2 (R05636, EC 2.2.1.7). Catalysed by 1-deoxy-D-xylulose-5-phosphate synthase: LY180_02430.
Step 2: 1-Deoxy-D-xylulose 5-phosphate => 2-C-Methyl-D-erythritol 4-phosphate. 2-C-Methyl-D-erythritol 4-phosphate + NADP+ <=> 1-Deoxy-D-xylulose 5-phosphate + NADPH + H+ (R05688, EC 1.1.1.267). Catalysed by 1-deoxy-D-xylulose-5-phosphate reductoisomerase: LY180_00835.
Step 3: 2-C-Methyl-D-erythritol 4-phosphate => 4-(Cytidine 5'-diphospho)-2-C-methyl-D-erythritol. 2-C-Methyl-D-erythritol 4-phosphate + CTP <=> 4-(Cytidine 5'-diphospho)-2-C-methyl-D-erythritol + Diphosphate (R05633, EC 2.7.7.60). Catalysed by 2-C-methyl-D-erythritol 4-phosphate cytidylyltransferase: LY180_13955.
Step 4: 4-(Cytidine 5'-diphospho)-2-C-methyl-D-erythritol => 2-Phospho-4-(cytidine 5'-diphospho)-2-C-methyl-D-erythritol. 4-(Cytidine 5'-diphospho)-2-C-methyl-D-erythritol + ATP <=> 2-Phospho-4-(cytidine 5'-diphospho)-2-C-methyl-D-erythritol + ADP (R05634, EC 2.7.1.148). Catalysed by 4-diphosphocytidyl-2-C-methyl-D-erythritol kinase: LY180_06135.
Step 5: 2-Phospho-4-(cytidine 5'-diphospho)-2-C-methyl-D-erythritol => 2-C-Methyl-D-erythritol 2,4-cyclodiphosphate. 2-Phospho-4-(cytidine 5'-diphospho)-2-C-methyl-D-erythritol <=> 2-C-Methyl-D-erythritol 2,4-cyclodiphosphate + CMP (R05637, EC 4.6.1.12). Catalysed by 2-C-methyl-D-erythritol 2,4-cyclodiphosphate synthase: ispF (LY180_13950).
Step 6: 2-C-Methyl-D-erythritol 2,4-cyclodiphosphate => 1-Hydroxy-2-methyl-2-butenyl 4-diphosphate. 2-C-Methyl-D-erythritol 2,4-cyclodiphosphate + 2 Reduced ferredoxin <=> 1-Hydroxy-2-methyl-2-butenyl 4-diphosphate + H2O + 2 Oxidized ferredoxin (R08689, EC 1.17.7.1). Catalysed by (E)-4-hydroxy-3-methylbut-2-enyl-diphosphate synthase: LY180_12895. Alternatively: 1-Hydroxy-2-methyl-2-butenyl 4-diphosphate + H2O + Oxidized flavodoxin <=> 2-C-Methyl-D-erythritol 2,4-cyclodiphosphate + Reduced flavodoxin (R10859, EC 1.17.7.3). Catalysed by (E)-4-hydroxy-3-methylbut-2-enyl-diphosphate synthase: LY180_12895.
Step 7: 1-Hydroxy-2-methyl-2-butenyl 4-diphosphate => Isopentenyl diphosphate. 1-Hydroxy-2-methyl-2-butenyl 4-diphosphate + 2 Reduced ferredoxin + 2 H+ <=> Isopentenyl diphosphate + 2 Oxidized ferredoxin + H2O (R05884, EC 1.17.7.4). Catalysed by 4-hydroxy-3-methylbut-2-en-1-yl diphosphate reductase: ispH (LY180_00145).
Step 8: Isopentenyl diphosphate <=> Dimethylallyl diphosphate (R01123, EC 5.3.3.2). Catalysed by isopentenyl-diphosphate Delta-isomerase: LY180_14865.

C10-C20 isoprenoid biosynthesis, bacteria (module M00364, complete in this genome)
Step 1: Dimethylallyl diphosphate + Isopentenyl diphosphate => Geranyl diphosphate. Dimethylallyl diphosphate + Isopentenyl diphosphate <=> Diphosphate + Geranyl diphosphate (R01658, EC 2.5.1.1). Catalysed by farnesyl diphosphate synthase: LY180_02435.
Step 2: Geranyl diphosphate + Isopentenyl diphosphate => trans,trans-Farnesyl diphosphate. Geranyl diphosphate + Isopentenyl diphosphate <=> Diphosphate + trans,trans-Farnesyl diphosphate (R02003, EC 2.5.1.10). Catalysed by farnesyl diphosphate synthase: LY180_02435.
Step 3: trans,trans-Farnesyl diphosphate + Isopentenyl diphosphate => Geranylgeranyl diphosphate. Reaction R02061. No gene is listed for this step.

Further reactions
  Acetyl-CoA <=> Acetoacetyl-CoA. 2 Acetyl-CoA <=> CoA + Acetoacetyl-CoA (R00238, EC 2.3.1.9). Catalysed by acetyl-CoA C-acetyltransferase: LY180_14600.
  trans-Anhydromevalonate 5-phosphate => Isopentenyl phosphate. trans-Anhydromevalonate 5-phosphate <=> Isopentenyl phosphate + CO2 (R12895, EC 4.1.1.126). Catalysed by flavin prenyltransferase: LY180_11975, LY180_13915.
  1-Hydroxy-2-methyl-2-butenyl 4-diphosphate => Dimethylallyl diphosphate. Dimethylallyl diphosphate + 2 Oxidized ferredoxin + H2O <=> 1-Hydroxy-2-methyl-2-butenyl 4-diphosphate + 2 Reduced ferredoxin + 2 H+ (R08210, EC 1.17.7.4). Catalysed by 4-hydroxy-3-methylbut-2-en-1-yl diphosphate reductase: ispH.
  trans,trans-Farnesyl diphosphate => di-trans,poly-cis-Undecaprenyl diphosphate. trans,trans-Farnesyl diphosphate + 8 Isopentenyl diphosphate <=> di-trans,poly-cis-Undecaprenyl diphosphate + 8 Diphosphate (R06447, EC 2.5.1.31). Catalysed by undecaprenyl diphosphate synthase: LY180_00840.
  trans,trans-Farnesyl diphosphate => all-trans-Octaprenyl diphosphate. trans,trans-Farnesyl diphosphate + 5 Isopentenyl diphosphate <=> all-trans-Octaprenyl diphosphate + 5 Diphosphate (R09248, EC 2.5.1.90). Catalysed by octaprenyl-diphosphate synthase: LY180_16460.

Compounds on the reference map, across all species
Pyruvate; Acetyl-CoA; D-Glyceraldehyde 3-phosphate; Isopentenyl diphosphate; Dimethylallyl diphosphate; Acetoacetyl-CoA; Geranyl diphosphate; Geranylgeranyl diphosphate; (S)-3-Hydroxy-3-methylglutaryl-CoA; (R)-Mevalonate; trans,trans-Farnesyl diphosphate; (R)-5-Phosphomevalonate; (2E,6E)-Farnesol; (R)-5-Diphosphomevalonate; all-trans-Hexaprenyl diphosphate; cis-1,4-Polyisoprene; 2-trans,6-trans-Farnesal; all-trans-Nonaprenyl diphosphate; all-trans-Octaprenyl diphosphate; all-trans-Heptaprenyl diphosphate; Protein C-terminal S-farnesyl-L-cysteine; di-trans,poly-cis-Undecaprenyl diphosphate; Protein C-terminal S-farnesyl-L-cysteine methyl ester; Phytyl diphosphate; ditrans,polycis-Polyprenyl diphosphate; Polyprenol; 2-C-Methyl-D-erythritol 4-phosphate; 4-(Cytidine 5'-diphospho)-2-C-methyl-D-erythritol; 2-Phospho-4-(cytidine 5'-diphospho)-2-C-methyl-D-erythritol; 1-Deoxy-D-xylulose 5-phosphate; 2-C-Methyl-D-erythritol 2,4-cyclodiphosphate; 1-Hydroxy-2-methyl-2-butenyl 4-diphosphate; Isoprene; 2-cis,6-trans-Farnesyl diphosphate; all-trans-Decaprenyl diphosphate; trans,octacis-Decaprenyl diphosphate; Farnesylcysteine; 2-cis,6-cis-Farnesyl diphosphate; tritrans,heptacis-Undecaprenyl diphosphate; trans,polycis-Polyprenyl diphosphate; S-Farnesyl protein; trans,trans-Farnesyl phosphate; Isopentenyl phosphate; (R)-Mevalonate 3-phosphate; (R)-Mevalonate 3,5-bisphosphate; trans-Anhydromevalonate 5-phosphate

Modules complete in this genome
  C10-C20 isoprenoid biosynthesis, bacteria (M00364)
  C5 isoprenoid biosynthesis, non-mevalonate pathway (M00096)

Related pathways
  Glycolysis / Gluconeogenesis; Ubiquinone and other terpenoid-quinone biosynthesis; Cysteine and methionine metabolism
